Lysine biosynthesis in Lactobacillus delbrueckii subsp. bulgaricus ATCC 11842 = JCM 1002
Subsystem of 390333.13 (Tjmoutinho/Lactobacillus), a genome-scale metabolic model of Lactobacillus delbrueckii subsp. bulgaricus ATCC 11842 = JCM 1002. It holds 4 reactions and 1 gene.
The model file names no subsystems; reactions are grouped by the subsystem or pathway that their identifiers have in BiGG, VMH, KEGG or MetaCyc, so a group may be only a fragment of its pathway.

1. rxn03012, EC 3.5.99.-
   L-2-Amino-6-oxopimelate → H2O + H+ + tetrahydrodipicolinate  (cytosol)

2. meso-2,6-diaminoheptanedioate carboxy-lyase (L-lysine-forming), EC 4.1.1.20
   H+ + meso-2,6-Diaminopimelate → CO2 + L-Lysine  (cytosol)
   Genes: 390333_._13_._peg_._1646

3. UDP-N-acetylmuramoyl-L-alanyl-D-glutamate:(L)-meso-2,6-diaminoheptanedioate gamma-ligase (ADP-forming), EC 6.3.2.13
   ATP + meso-2,6-Diaminopimelate + UDP-N-acetylmuramoyl-L-alanyl-D-glutamate → ADP + Phosphate + H+ + UDP-N-acetylmuramoyl-L-alanyl-D-gamma-glutamyl-meso-2-6-diaminopimelate  (cytosol)

4. UDP-N-acetylmuramoyl-L-alanyl-D-glutamyl-meso-2,6-diaminoheptanedioate:D-alanyl-D-alanine ligase(ADP-forming), EC 6.3.2.10, 6.3.2.15
   ATP + Ala-Ala + UDP-N-acetylmuramoyl-L-alanyl-D-gamma-glutamyl-meso-2-6-diaminopimelate → ADP + Phosphate + H+ + UDP-N-acetylmuramoyl-L-alanyl-D-glutamyl-6-carboxy-L-lysyl-D-alanyl- D-alanine  (cytosol)